One subsystem of Lactobacillus plantarum strain P42 (Tjmoutinho/Lactobacillus), a genome-scale metabolic model of Lactiplantibacillus plantarum: 5 reactions and 4 genes.
The model file names no subsystems; reactions are grouped by the subsystem or pathway that their identifiers have in BiGG, VMH, KEGG or MetaCyc, so a group may be only a fragment of its pathway.

1. beta-D-Galactosyl-1,4-beta-D-glucosylceramide galactohydrolase, EC 3.2.1.23
   H2O + LacCer <-> Galactose + Glucocerebroside  (cytosol)
   Genes: 1590_._329_._peg_._114

2. beta-D-Galactosyl-1,4-beta-D-glucosylceramide galactohydrolase, EC 3.2.1.23
   H2O + LacCer <-> beta D-Galactose + Glucocerebroside  (cytosol)
   Genes: 1590_._329_._peg_._114

3. Sphingomyelin cholinephosphohydrolase, EC 3.1.4.12
   H2O + Sphingomyelin <-> H+ + Ceramide + Phosphocholine  (cytosol)
   Genes: 1590_._329_._peg_._56

4. Acylneuraminyl hydrolase, EC 3.2.1.18
   Neu5Ac + Cerebroside <-> H2O + GM4  (cytosol)
   Genes: 1590_._329_._peg_._238

5. CDPcholine:sphingosine cholinephosphotransferase, EC 2.7.8.10
   CDPcholine + Sphingoid <-> CMP + H+ + Sphingosyl-phosphocholine  (cytosol)
   Genes: 1590_._329_._peg_._782

Genes: 1590_._329_._peg_._114, 1590_._329_._peg_._56, 1590_._329_._peg_._238, 1590_._329_._peg_._782

Subsystem: Sphingolipid metabolism